One subsystem of filtered-Reactions.tbl (DriesClose/Validation-PaRMMoSaHN), a genome-scale metabolic model of an organism or community that the file does not name: 3 reactions and 3 genes.

1. 5-phosphoribosylamine:diphosphate phospho-alpha-D-ribosyltransferase (glutamate-amidating), EC 2.4.2.14
   H2O + L-Glutamine + PRPP → PPi + H+ + L-Glutamate + 5-Phosphoribosylamine  (cytosol)
   Genes: EGBHEG_18805

2. 5-Phospho-D-ribosylamine:glycine ligase (ADP-forming), EC 6.3.4.13, 6.3.1.3
   ATP + Glycine + 5-Phosphoribosylamine → Phosphate + H+ + ADP + GAR  (cytosol)
   Genes: EGBHEG_18825

3. 2-(Formamido)-N1-(5-phosphoribosyl)acetamidine cyclo-ligase (ADP-forming), EC 6.3.3.1
   ATP + 5'-Phosphoribosylformylglycinamidine → Phosphate + H+ + ADP + AIR  (cytosol)
   Genes: EGBHEG_18810

Genes: EGBHEG_18805, EGBHEG_18825, EGBHEG_18810

Subsystem: 5-aminoimidazole ribonucleotide biosynthesis I